ecHuman-isozyme (HanhanXioyoge/ECOMAP): Reactions with no subsystem (part 93 of 103)
Organism: Homo sapiens
23914 reactions and 2328 genes.

21352. UDP-alpha-D-galactose:beta-D-glucosyl-(1<->1)-ceramide 4-beta-D-galactosyltransferase, EC 2.4.1.-
   glucosylceramide pool + UDP-galactose → H+ + LacCer pool + UDP  (endoplasmic reticulum)
   Genes: MGAT5B

21353. UDP-alpha-D-galactose:beta-D-glucosyl-(1<->1)-ceramide 4-beta-D-galactosyltransferase, EC 2.4.1.-
   glucosylceramide pool + UDP-galactose → H+ + LacCer pool + UDP  (endoplasmic reticulum)
   Genes: PIGV

21354. UDP-alpha-D-galactose:beta-D-glucosyl-(1<->1)-ceramide 4-beta-D-galactosyltransferase, EC 2.4.1.-
   glucosylceramide pool + UDP-galactose → H+ + LacCer pool + UDP  (endoplasmic reticulum)
   Genes: B3GNT2

21355. UDP-alpha-D-galactose:beta-D-glucosyl-(1<->1)-ceramide 4-beta-D-galactosyltransferase, EC 2.4.1.-
   glucosylceramide pool + UDP-galactose → H+ + LacCer pool + UDP  (endoplasmic reticulum)
   Genes: B3GALT1

21356. UDP-alpha-D-galactose:beta-D-glucosyl-(1<->1)-ceramide 4-beta-D-galactosyltransferase, EC 2.4.1.-
   glucosylceramide pool + UDP-galactose → H+ + LacCer pool + UDP  (endoplasmic reticulum)
   Genes: FUT9

21357. UDP-alpha-D-galactose:beta-D-glucosyl-(1<->1)-ceramide 4-beta-D-galactosyltransferase, EC 2.4.1.-
   glucosylceramide pool + UDP-galactose → H+ + LacCer pool + UDP  (endoplasmic reticulum)
   Genes: POFUT3

21358. UDP-alpha-D-galactose:beta-D-glucosyl-(1<->1)-ceramide 4-beta-D-galactosyltransferase, EC 2.4.1.-
   glucosylceramide pool + UDP-galactose → H+ + LacCer pool + UDP  (endoplasmic reticulum)
   Genes: QTGAL

21359. UDP-alpha-D-galactose:beta-D-glucosyl-(1<->1)-ceramide 4-beta-D-galactosyltransferase, EC 2.4.1.-
   glucosylceramide pool + UDP-galactose → H+ + LacCer pool + UDP  (endoplasmic reticulum)
   Genes: B3GNT4

21360. UDP-alpha-D-galactose:beta-D-glucosyl-(1<->1)-ceramide 4-beta-D-galactosyltransferase, EC 2.4.1.-
   glucosylceramide pool + UDP-galactose → H+ + LacCer pool + UDP  (endoplasmic reticulum)
   Genes: B3GNT5

21361. UDP-alpha-D-galactose:beta-D-glucosyl-(1<->1)-ceramide 4-beta-D-galactosyltransferase, EC 2.4.1.-
   glucosylceramide pool + UDP-galactose → H+ + LacCer pool + UDP  (endoplasmic reticulum)
   Genes: B3GNT8

21362. UDP-alpha-D-galactose:beta-D-glucosyl-(1<->1)-ceramide 4-beta-D-galactosyltransferase, EC 2.4.1.-
   glucosylceramide pool + UDP-galactose → H+ + LacCer pool + UDP  (endoplasmic reticulum)
   Genes: B3GNT3

21363. UDP-alpha-D-galactose:beta-D-glucosyl-(1<->1)-ceramide 4-beta-D-galactosyltransferase, EC 2.4.1.-
   glucosylceramide pool + UDP-galactose → H+ + LacCer pool + UDP  (endoplasmic reticulum)
   Genes: FUT7

21364. UDP-alpha-D-galactose:beta-D-glucosyl-(1<->1)-ceramide 4-beta-D-galactosyltransferase, EC 2.4.1.-
   glucosylceramide pool + UDP-galactose → H+ + LacCer pool + UDP  (endoplasmic reticulum)
   Genes: PIGB

21365. UDP-alpha-D-galactose:beta-D-glucosyl-(1<->1)-ceramide 4-beta-D-galactosyltransferase, EC 2.4.1.-
   glucosylceramide pool + UDP-galactose → H+ + LacCer pool + UDP  (endoplasmic reticulum)
   Genes: B4GALNT4

21366. UDP-alpha-D-galactose:beta-D-glucosyl-(1<->1)-ceramide 4-beta-D-galactosyltransferase, EC 2.4.1.-
   glucosylceramide pool + UDP-galactose → H+ + LacCer pool + UDP  (endoplasmic reticulum)
   Genes: B3GALT5

21367. UDP-alpha-D-galactose:beta-D-glucosyl-(1<->1)-ceramide 4-beta-D-galactosyltransferase, EC 2.4.1.-
   glucosylceramide pool + UDP-galactose → H+ + LacCer pool + UDP  (endoplasmic reticulum)
   Genes: B3GLCT

21368. UDP-alpha-D-galactose:beta-D-glucosyl-(1<->1)-ceramide 4-beta-D-galactosyltransferase, EC 2.4.1.-
   glucosylceramide pool + UDP-galactose → H+ + LacCer pool + UDP  (endoplasmic reticulum)
   Genes: FUT4

21369. UDP-alpha-D-galactose:beta-D-glucosyl-(1<->1)-ceramide 4-beta-D-galactosyltransferase, EC 2.4.1.-
   glucosylceramide pool + UDP-galactose → H+ + LacCer pool + UDP  (endoplasmic reticulum)
   Genes: POFUT4

21370. UDP-alpha-D-galactose:beta-D-glucosyl-(1<->1)-ceramide 4-beta-D-galactosyltransferase, EC 2.4.1.-
   glucosylceramide pool + UDP-galactose → H+ + LacCer pool + UDP  (endoplasmic reticulum)
   Genes: B3GNT6

21371. UDP-alpha-D-galactose:beta-D-glucosyl-(1<->1)-ceramide 4-beta-D-galactosyltransferase, EC 2.4.1.-
   glucosylceramide pool + UDP-galactose → H+ + LacCer pool + UDP  (endoplasmic reticulum)
   Genes: GLT6D1

21372. UDP-alpha-D-galactose:beta-D-glucosyl-(1<->1)-ceramide 4-beta-D-galactosyltransferase, EC 2.4.1.-
   glucosylceramide pool + UDP-galactose → H+ + LacCer pool + UDP  (endoplasmic reticulum)
   Genes: B3GNT9

21373. UDP-alpha-D-galactose:beta-D-glucosyl-(1<->1)-ceramide 4-beta-D-galactosyltransferase, EC 2.4.1.-
   glucosylceramide pool + UDP-galactose → H+ + LacCer pool + UDP  (endoplasmic reticulum)
   Genes: ALG1L2

21374. UDP-alpha-D-galactose:beta-D-glucosyl-(1<->1)-ceramide 4-beta-D-galactosyltransferase, EC 2.4.1.-
   glucosylceramide pool + UDP-galactose → H+ + LacCer pool + UDP  (endoplasmic reticulum)
   Genes: POMGNT1

21375. UDP-alpha-D-galactose:beta-D-glucosyl-(1<->1)-ceramide 4-beta-D-galactosyltransferase, EC 2.4.1.-
   glucosylceramide pool + UDP-galactose → H+ + LacCer pool + UDP  (endoplasmic reticulum)
   Genes: B4GALT1

21376. UDP-alpha-D-galactose:beta-D-glucosyl-(1<->1)-ceramide 4-beta-D-galactosyltransferase, EC 2.4.1.-
   glucosylceramide pool + UDP-galactose → H+ + LacCer pool + UDP  (endoplasmic reticulum)
   Genes: UGGT2

21377. UDP-alpha-D-galactose:beta-D-glucosyl-(1<->1)-ceramide 4-beta-D-galactosyltransferase, EC 2.4.1.-
   glucosylceramide pool + UDP-galactose → H+ + LacCer pool + UDP  (endoplasmic reticulum)
   Genes: GALNT7

21378. UDP-alpha-D-galactose:beta-D-glucosyl-(1<->1)-ceramide 4-beta-D-galactosyltransferase, EC 2.4.1.-
   glucosylceramide pool + UDP-galactose → H+ + LacCer pool + UDP  (endoplasmic reticulum)
   Genes: B4GALT2

21379. MAR00946_EXP_16, EC 1.14.14.1
   arachidonate + H+ + NADPH + O2 → 8,9-EET + H2O + NADP+  (cytosol)
   Genes: CYP3A7

21380. MAR00946_EXP_17, EC 1.14.14.1
   arachidonate + H+ + NADPH + O2 → 8,9-EET + H2O + NADP+  (cytosol)
   Genes: CYP2C19

21381. MAR00946_EXP_18, EC 1.14.14.1
   arachidonate + H+ + NADPH + O2 → 8,9-EET + H2O + NADP+  (cytosol)
   Genes: CYP2S1

21382. MAR00946_EXP_19, EC 1.14.14.1
   arachidonate + H+ + NADPH + O2 → 8,9-EET + H2O + NADP+  (cytosol)
   Genes: CYP4F11

21383. MAR00946_EXP_2, EC 1.14.14.1
   arachidonate + H+ + NADPH + O2 → 8,9-EET + H2O + NADP+  (cytosol)
   Genes: CYP2D6

21384. MAR00946_EXP_20, EC 1.14.14.1
   arachidonate + H+ + NADPH + O2 → 8,9-EET + H2O + NADP+  (cytosol)
   Genes: CYP4Z1

21385. MAR00946_EXP_21, EC 1.14.14.1
   arachidonate + H+ + NADPH + O2 → 8,9-EET + H2O + NADP+  (cytosol)
   Genes: CYP4F12

21386. MAR00946_EXP_22, EC 1.14.14.1
   arachidonate + H+ + NADPH + O2 → 8,9-EET + H2O + NADP+  (cytosol)
   Genes: CYP4X1

21387. MAR00946_EXP_23, EC 1.14.14.1
   arachidonate + H+ + NADPH + O2 → 8,9-EET + H2O + NADP+  (cytosol)
   Genes: CYP4F8

21388. MAR00946_EXP_24, EC 1.14.14.1
   arachidonate + H+ + NADPH + O2 → 8,9-EET + H2O + NADP+  (cytosol)
   Genes: CYP2B6

21389. MAR00946_EXP_25, EC 1.14.14.1
   arachidonate + H+ + NADPH + O2 → 8,9-EET + H2O + NADP+  (cytosol)
   Genes: CYP2F1

21390. MAR00946_EXP_26, EC 1.14.14.1
   arachidonate + H+ + NADPH + O2 → 8,9-EET + H2O + NADP+  (cytosol)
   Genes: CYP2A13

21391. MAR00946_EXP_27, EC 1.14.14.1
   arachidonate + H+ + NADPH + O2 → 8,9-EET + H2O + NADP+  (cytosol)
   Genes: CYP2A7

21392. MAR00946_EXP_28, EC 1.14.14.1
   arachidonate + H+ + NADPH + O2 → 8,9-EET + H2O + NADP+  (cytosol)
   Genes: CYP2A6

21393. MAR00946_EXP_3, EC 1.14.14.1
   arachidonate + H+ + NADPH + O2 → 8,9-EET + H2O + NADP+  (cytosol)
   Genes: CYP3A5

21394. MAR00946_EXP_4, EC 1.14.14.1
   arachidonate + H+ + NADPH + O2 → 8,9-EET + H2O + NADP+  (cytosol)
   Genes: CYP2C18

21395. MAR00946_EXP_5, EC 1.14.14.1
   arachidonate + H+ + NADPH + O2 → 8,9-EET + H2O + NADP+  (cytosol)
   Genes: CYP2E1

21396. MAR00946_EXP_6, EC 1.14.14.1
   arachidonate + H+ + NADPH + O2 → 8,9-EET + H2O + NADP+  (cytosol)
   Genes: CYP2J2

21397. MAR00946_EXP_7, EC 1.14.14.1
   arachidonate + H+ + NADPH + O2 → 8,9-EET + H2O + NADP+  (cytosol)
   Genes: CYP19A1

21398. MAR00946_EXP_8, EC 1.14.14.1
   arachidonate + H+ + NADPH + O2 → 8,9-EET + H2O + NADP+  (cytosol)
   Genes: CYP1B1

21399. MAR00946_EXP_9, EC 1.14.14.1
   arachidonate + H+ + NADPH + O2 → 8,9-EET + H2O + NADP+  (cytosol)
   Genes: CYP2C9

21400. MAR00947_EXP_1, EC 1.14.14.1
   arachidonate + FADH2 + O2 → 8,9-EET + FAD + H2O  (cytosol)
   Genes: CYP3A43

21401. MAR00947_EXP_10, EC 1.14.14.1
   arachidonate + FADH2 + O2 → 8,9-EET + FAD + H2O  (cytosol)
   Genes: CYP2C8

21402. MAR00947_EXP_11, EC 1.14.14.1
   arachidonate + FADH2 + O2 → 8,9-EET + FAD + H2O  (cytosol)
   Genes: CYP1A1

21403. MAR00947_EXP_12, EC 1.14.14.1
   arachidonate + FADH2 + O2 → 8,9-EET + FAD + H2O  (cytosol)
   Genes: CYP1A2

21404. MAR00947_EXP_13, EC 1.14.14.1
   arachidonate + FADH2 + O2 → 8,9-EET + FAD + H2O  (cytosol)
   Genes: CYP4B1

21405. MAR00947_EXP_14, EC 1.14.14.1
   arachidonate + FADH2 + O2 → 8,9-EET + FAD + H2O  (cytosol)
   Genes: CYP2U1

21406. MAR00947_EXP_15, EC 1.14.14.1
   arachidonate + FADH2 + O2 → 8,9-EET + FAD + H2O  (cytosol)
   Genes: CYP3A4

21407. MAR00947_EXP_16, EC 1.14.14.1
   arachidonate + FADH2 + O2 → 8,9-EET + FAD + H2O  (cytosol)
   Genes: CYP3A7

21408. MAR00947_EXP_17, EC 1.14.14.1
   arachidonate + FADH2 + O2 → 8,9-EET + FAD + H2O  (cytosol)
   Genes: CYP2C19

21409. MAR00947_EXP_18, EC 1.14.14.1
   arachidonate + FADH2 + O2 → 8,9-EET + FAD + H2O  (cytosol)
   Genes: CYP2S1

21410. MAR00947_EXP_19, EC 1.14.14.1
   arachidonate + FADH2 + O2 → 8,9-EET + FAD + H2O  (cytosol)
   Genes: CYP4F11

21411. MAR00947_EXP_2, EC 1.14.14.1
   arachidonate + FADH2 + O2 → 8,9-EET + FAD + H2O  (cytosol)
   Genes: CYP2D6

21412. MAR00947_EXP_20, EC 1.14.14.1
   arachidonate + FADH2 + O2 → 8,9-EET + FAD + H2O  (cytosol)
   Genes: CYP4Z1

21413. MAR00947_EXP_21, EC 1.14.14.1
   arachidonate + FADH2 + O2 → 8,9-EET + FAD + H2O  (cytosol)
   Genes: CYP4F12

21414. MAR00947_EXP_22, EC 1.14.14.1
   arachidonate + FADH2 + O2 → 8,9-EET + FAD + H2O  (cytosol)
   Genes: CYP4X1

21415. MAR00947_EXP_23, EC 1.14.14.1
   arachidonate + FADH2 + O2 → 8,9-EET + FAD + H2O  (cytosol)
   Genes: CYP4F8

21416. MAR00947_EXP_24, EC 1.14.14.1
   arachidonate + FADH2 + O2 → 8,9-EET + FAD + H2O  (cytosol)
   Genes: CYP2B6

21417. MAR00947_EXP_25, EC 1.14.14.1
   arachidonate + FADH2 + O2 → 8,9-EET + FAD + H2O  (cytosol)
   Genes: CYP2F1

21418. MAR00947_EXP_26, EC 1.14.14.1
   arachidonate + FADH2 + O2 → 8,9-EET + FAD + H2O  (cytosol)
   Genes: CYP2A13

21419. MAR00947_EXP_27, EC 1.14.14.1
   arachidonate + FADH2 + O2 → 8,9-EET + FAD + H2O  (cytosol)
   Genes: CYP2A7

21420. MAR00947_EXP_28, EC 1.14.14.1
   arachidonate + FADH2 + O2 → 8,9-EET + FAD + H2O  (cytosol)
   Genes: CYP2A6

21421. MAR00947_EXP_3, EC 1.14.14.1
   arachidonate + FADH2 + O2 → 8,9-EET + FAD + H2O  (cytosol)
   Genes: CYP3A5

21422. MAR00947_EXP_4, EC 1.14.14.1
   arachidonate + FADH2 + O2 → 8,9-EET + FAD + H2O  (cytosol)
   Genes: CYP2C18

21423. MAR00947_EXP_5, EC 1.14.14.1
   arachidonate + FADH2 + O2 → 8,9-EET + FAD + H2O  (cytosol)
   Genes: CYP2E1

21424. MAR00947_EXP_6, EC 1.14.14.1
   arachidonate + FADH2 + O2 → 8,9-EET + FAD + H2O  (cytosol)
   Genes: CYP2J2

21425. MAR00947_EXP_7, EC 1.14.14.1
   arachidonate + FADH2 + O2 → 8,9-EET + FAD + H2O  (cytosol)
   Genes: CYP19A1

21426. MAR00947_EXP_8, EC 1.14.14.1
   arachidonate + FADH2 + O2 → 8,9-EET + FAD + H2O  (cytosol)
   Genes: CYP1B1

21427. MAR00947_EXP_9, EC 1.14.14.1
   arachidonate + FADH2 + O2 → 8,9-EET + FAD + H2O  (cytosol)
   Genes: CYP2C9

21428. MAR00950_EXP_1, EC 1.14.14.1
   arachidonate + H+ + NADPH + O2 → 11,12-EET + H2O + NADP+  (cytosol)
   Genes: CYP3A43

21429. 11,12-EET hydrolase, EC 3.3.2.9, 3.3.2.10
   11,12-EET + H2O → 11,12-DHET  (cytosol)
   Genes: EPHX2

21430. 11,12-EET hydrolase, EC 3.3.2.9, 3.3.2.10
   11,12-EET + H2O → 11,12-DHET  (cytosol)
   Genes: EPHX1

21431. MAR01065_EXP_1, EC 1.1.1.35, 1.3.3.6, 2.3.1.154, 2.3.1.16, 3.1.2.2, 4.2.1.17, 5.1.99.4, 6.2.1.-
   11,12-EET + ATP + CoA + 2 H2O + NAD+ + O2 → 9,10-epoxy-(6Z,12Z)-octadecadienoic acid + acetyl-CoA + AMP + H2O2 + NADH + PPi  (cytosol)
   Genes: ACAA1

21432. MAR01066_EXP_1, EC 1.1.1.35, 1.3.3.6, 2.3.1.154, 2.3.1.16, 3.1.2.2, 4.2.1.17, 5.1.99.4, 6.2.1.-
   9,10-epoxy-(6Z,12Z)-octadecadienoic acid + ATP + CoA + 2 H2O + NAD+ + O2 → 7,8-epoxy-(4Z,10Z)-hexadecadienoic acid + acetyl-CoA + AMP + 2 H+ + H2O2 + NADH + PPi  (cytosol)
   Genes: ACAA1

21433. MAR01067_EXP_1, EC 1.1.1.35, 1.3.3.6, 2.3.1.154, 2.3.1.16, 3.1.2.2, 4.2.1.17, 5.1.99.4, 6.2.1.-
   7,8-epoxy-(4Z,10Z)-hexadecadienoic acid + ATP + CoA + 2 H2O + NAD+ + O2 → 5,6-epoxy-(8Z)-tetradecenoic acid + acetyl-CoA + AMP + H2O2 + NADH + PPi  (cytosol)
   Genes: ACAA1

21434. MAR01067_EXP_10, EC 1.1.1.35, 1.3.3.6, 2.3.1.154, 2.3.1.16, 3.1.2.2, 4.2.1.17, 5.1.99.4, 6.2.1.-
   7,8-epoxy-(4Z,10Z)-hexadecadienoic acid + ATP + CoA + 2 H2O + NAD+ + O2 → 5,6-epoxy-(8Z)-tetradecenoic acid + acetyl-CoA + AMP + H2O2 + NADH + PPi  (cytosol)
   Genes: HSD17B4

21435. MAR01067_EXP_11, EC 1.1.1.35, 1.3.3.6, 2.3.1.154, 2.3.1.16, 3.1.2.2, 4.2.1.17, 5.1.99.4, 6.2.1.-
   7,8-epoxy-(4Z,10Z)-hexadecadienoic acid + ATP + CoA + 2 H2O + NAD+ + O2 → 5,6-epoxy-(8Z)-tetradecenoic acid + acetyl-CoA + AMP + H2O2 + NADH + PPi  (cytosol)
   Genes: BAAT

21436. MAR01067_EXP_12, EC 1.1.1.35, 1.3.3.6, 2.3.1.154, 2.3.1.16, 3.1.2.2, 4.2.1.17, 5.1.99.4, 6.2.1.-
   7,8-epoxy-(4Z,10Z)-hexadecadienoic acid + ATP + CoA + 2 H2O + NAD+ + O2 → 5,6-epoxy-(8Z)-tetradecenoic acid + acetyl-CoA + AMP + H2O2 + NADH + PPi  (cytosol)
   Genes: HADHB

21437. MAR01067_EXP_13, EC 1.1.1.35, 1.3.3.6, 2.3.1.154, 2.3.1.16, 3.1.2.2, 4.2.1.17, 5.1.99.4, 6.2.1.-
   7,8-epoxy-(4Z,10Z)-hexadecadienoic acid + ATP + CoA + 2 H2O + NAD+ + O2 → 5,6-epoxy-(8Z)-tetradecenoic acid + acetyl-CoA + AMP + H2O2 + NADH + PPi  (cytosol)
   Genes: HADH

21438. MAR01067_EXP_14, EC 1.1.1.35, 1.3.3.6, 2.3.1.154, 2.3.1.16, 3.1.2.2, 4.2.1.17, 5.1.99.4, 6.2.1.-
   7,8-epoxy-(4Z,10Z)-hexadecadienoic acid + ATP + CoA + 2 H2O + NAD+ + O2 → 5,6-epoxy-(8Z)-tetradecenoic acid + acetyl-CoA + AMP + H2O2 + NADH + PPi  (cytosol)
   Genes: SLC27A2

21439. MAR01067_EXP_15, EC 1.1.1.35, 1.3.3.6, 2.3.1.154, 2.3.1.16, 3.1.2.2, 4.2.1.17, 5.1.99.4, 6.2.1.-
   7,8-epoxy-(4Z,10Z)-hexadecadienoic acid + ATP + CoA + 2 H2O + NAD+ + O2 → 5,6-epoxy-(8Z)-tetradecenoic acid + acetyl-CoA + AMP + H2O2 + NADH + PPi  (cytosol)
   Genes: SLC27A3

21440. MAR01067_EXP_16, EC 1.1.1.35, 1.3.3.6, 2.3.1.154, 2.3.1.16, 3.1.2.2, 4.2.1.17, 5.1.99.4, 6.2.1.-
   7,8-epoxy-(4Z,10Z)-hexadecadienoic acid + ATP + CoA + 2 H2O + NAD+ + O2 → 5,6-epoxy-(8Z)-tetradecenoic acid + acetyl-CoA + AMP + H2O2 + NADH + PPi  (cytosol)
   Genes: AASDH

21441. MAR01067_EXP_17, EC 1.1.1.35, 1.3.3.6, 2.3.1.154, 2.3.1.16, 3.1.2.2, 4.2.1.17, 5.1.99.4, 6.2.1.-
   7,8-epoxy-(4Z,10Z)-hexadecadienoic acid + ATP + CoA + 2 H2O + NAD+ + O2 → 5,6-epoxy-(8Z)-tetradecenoic acid + acetyl-CoA + AMP + H2O2 + NADH + PPi  (cytosol)
   Genes: ACOX1

21442. MAR01067_EXP_18, EC 1.1.1.35, 1.3.3.6, 2.3.1.154, 2.3.1.16, 3.1.2.2, 4.2.1.17, 5.1.99.4, 6.2.1.-
   7,8-epoxy-(4Z,10Z)-hexadecadienoic acid + ATP + CoA + 2 H2O + NAD+ + O2 → 5,6-epoxy-(8Z)-tetradecenoic acid + acetyl-CoA + AMP + H2O2 + NADH + PPi  (cytosol)
   Genes: ACSF2

21443. MAR01067_EXP_19, EC 1.1.1.35, 1.3.3.6, 2.3.1.154, 2.3.1.16, 3.1.2.2, 4.2.1.17, 5.1.99.4, 6.2.1.-
   7,8-epoxy-(4Z,10Z)-hexadecadienoic acid + ATP + CoA + 2 H2O + NAD+ + O2 → 5,6-epoxy-(8Z)-tetradecenoic acid + acetyl-CoA + AMP + H2O2 + NADH + PPi  (cytosol)
   Genes: SLC27A4

21444. MAR01067_EXP_2, EC 1.1.1.35, 1.3.3.6, 2.3.1.154, 2.3.1.16, 3.1.2.2, 4.2.1.17, 5.1.99.4, 6.2.1.-
   7,8-epoxy-(4Z,10Z)-hexadecadienoic acid + ATP + CoA + 2 H2O + NAD+ + O2 → 5,6-epoxy-(8Z)-tetradecenoic acid + acetyl-CoA + AMP + H2O2 + NADH + PPi  (cytosol)
   Genes: HSD17B10

21445. MAR01067_EXP_20, EC 1.1.1.35, 1.3.3.6, 2.3.1.154, 2.3.1.16, 3.1.2.2, 4.2.1.17, 5.1.99.4, 6.2.1.-
   7,8-epoxy-(4Z,10Z)-hexadecadienoic acid + ATP + CoA + 2 H2O + NAD+ + O2 → 5,6-epoxy-(8Z)-tetradecenoic acid + acetyl-CoA + AMP + H2O2 + NADH + PPi  (cytosol)
   Genes: ACAA2

21446. MAR01067_EXP_21, EC 1.1.1.35, 1.3.3.6, 2.3.1.154, 2.3.1.16, 3.1.2.2, 4.2.1.17, 5.1.99.4, 6.2.1.-
   7,8-epoxy-(4Z,10Z)-hexadecadienoic acid + ATP + CoA + 2 H2O + NAD+ + O2 → 5,6-epoxy-(8Z)-tetradecenoic acid + acetyl-CoA + AMP + H2O2 + NADH + PPi  (cytosol)
   Genes: ACSF3

21447. MAR01067_EXP_22, EC 1.1.1.35, 1.3.3.6, 2.3.1.154, 2.3.1.16, 3.1.2.2, 4.2.1.17, 5.1.99.4, 6.2.1.-
   7,8-epoxy-(4Z,10Z)-hexadecadienoic acid + ATP + CoA + 2 H2O + NAD+ + O2 → 5,6-epoxy-(8Z)-tetradecenoic acid + acetyl-CoA + AMP + H2O2 + NADH + PPi  (cytosol)
   Genes: ACOT4

21448. MAR01067_EXP_23, EC 1.1.1.35, 1.3.3.6, 2.3.1.154, 2.3.1.16, 3.1.2.2, 4.2.1.17, 5.1.99.4, 6.2.1.-
   7,8-epoxy-(4Z,10Z)-hexadecadienoic acid + ATP + CoA + 2 H2O + NAD+ + O2 → 5,6-epoxy-(8Z)-tetradecenoic acid + acetyl-CoA + AMP + H2O2 + NADH + PPi  (cytosol)
   Genes: ACOT1

21449. MAR01067_EXP_24, EC 1.1.1.35, 1.3.3.6, 2.3.1.154, 2.3.1.16, 3.1.2.2, 4.2.1.17, 5.1.99.4, 6.2.1.-
   7,8-epoxy-(4Z,10Z)-hexadecadienoic acid + ATP + CoA + 2 H2O + NAD+ + O2 → 5,6-epoxy-(8Z)-tetradecenoic acid + acetyl-CoA + AMP + H2O2 + NADH + PPi  (cytosol)
   Genes: AMACR

21450. MAR01067_EXP_3, EC 1.1.1.35, 1.3.3.6, 2.3.1.154, 2.3.1.16, 3.1.2.2, 4.2.1.17, 5.1.99.4, 6.2.1.-
   7,8-epoxy-(4Z,10Z)-hexadecadienoic acid + ATP + CoA + 2 H2O + NAD+ + O2 → 5,6-epoxy-(8Z)-tetradecenoic acid + acetyl-CoA + AMP + H2O2 + NADH + PPi  (cytosol)
   Genes: HADHA

21451. MAR01067_EXP_4, EC 1.1.1.35, 1.3.3.6, 2.3.1.154, 2.3.1.16, 3.1.2.2, 4.2.1.17, 5.1.99.4, 6.2.1.-
   7,8-epoxy-(4Z,10Z)-hexadecadienoic acid + ATP + CoA + 2 H2O + NAD+ + O2 → 5,6-epoxy-(8Z)-tetradecenoic acid + acetyl-CoA + AMP + H2O2 + NADH + PPi  (cytosol)
   Genes: ACOX3

21452. MAR01067_EXP_5, EC 1.1.1.35, 1.3.3.6, 2.3.1.154, 2.3.1.16, 3.1.2.2, 4.2.1.17, 5.1.99.4, 6.2.1.-
   7,8-epoxy-(4Z,10Z)-hexadecadienoic acid + ATP + CoA + 2 H2O + NAD+ + O2 → 5,6-epoxy-(8Z)-tetradecenoic acid + acetyl-CoA + AMP + H2O2 + NADH + PPi  (cytosol)
   Genes: ACOT7

21453. MAR01067_EXP_6, EC 1.1.1.35, 1.3.3.6, 2.3.1.154, 2.3.1.16, 3.1.2.2, 4.2.1.17, 5.1.99.4, 6.2.1.-
   7,8-epoxy-(4Z,10Z)-hexadecadienoic acid + ATP + CoA + 2 H2O + NAD+ + O2 → 5,6-epoxy-(8Z)-tetradecenoic acid + acetyl-CoA + AMP + H2O2 + NADH + PPi  (cytosol)
   Genes: ACOT8

21454. MAR01067_EXP_7, EC 1.1.1.35, 1.3.3.6, 2.3.1.154, 2.3.1.16, 3.1.2.2, 4.2.1.17, 5.1.99.4, 6.2.1.-
   7,8-epoxy-(4Z,10Z)-hexadecadienoic acid + ATP + CoA + 2 H2O + NAD+ + O2 → 5,6-epoxy-(8Z)-tetradecenoic acid + acetyl-CoA + AMP + H2O2 + NADH + PPi  (cytosol)
   Genes: ACOT2

21455. MAR01067_EXP_8, EC 1.1.1.35, 1.3.3.6, 2.3.1.154, 2.3.1.16, 3.1.2.2, 4.2.1.17, 5.1.99.4, 6.2.1.-
   7,8-epoxy-(4Z,10Z)-hexadecadienoic acid + ATP + CoA + 2 H2O + NAD+ + O2 → 5,6-epoxy-(8Z)-tetradecenoic acid + acetyl-CoA + AMP + H2O2 + NADH + PPi  (cytosol)
   Genes: ECHS1

21456. MAR01067_EXP_9, EC 1.1.1.35, 1.3.3.6, 2.3.1.154, 2.3.1.16, 3.1.2.2, 4.2.1.17, 5.1.99.4, 6.2.1.-
   7,8-epoxy-(4Z,10Z)-hexadecadienoic acid + ATP + CoA + 2 H2O + NAD+ + O2 → 5,6-epoxy-(8Z)-tetradecenoic acid + acetyl-CoA + AMP + H2O2 + NADH + PPi  (cytosol)
   Genes: SLC27A1

21457. MAR01066_EXP_10, EC 1.1.1.35, 1.3.3.6, 2.3.1.154, 2.3.1.16, 3.1.2.2, 4.2.1.17, 5.1.99.4, 6.2.1.-
   9,10-epoxy-(6Z,12Z)-octadecadienoic acid + ATP + CoA + 2 H2O + NAD+ + O2 → 7,8-epoxy-(4Z,10Z)-hexadecadienoic acid + acetyl-CoA + AMP + 2 H+ + H2O2 + NADH + PPi  (cytosol)
   Genes: HSD17B4

21458. MAR01066_EXP_11, EC 1.1.1.35, 1.3.3.6, 2.3.1.154, 2.3.1.16, 3.1.2.2, 4.2.1.17, 5.1.99.4, 6.2.1.-
   9,10-epoxy-(6Z,12Z)-octadecadienoic acid + ATP + CoA + 2 H2O + NAD+ + O2 → 7,8-epoxy-(4Z,10Z)-hexadecadienoic acid + acetyl-CoA + AMP + 2 H+ + H2O2 + NADH + PPi  (cytosol)
   Genes: BAAT

21459. MAR01066_EXP_12, EC 1.1.1.35, 1.3.3.6, 2.3.1.154, 2.3.1.16, 3.1.2.2, 4.2.1.17, 5.1.99.4, 6.2.1.-
   9,10-epoxy-(6Z,12Z)-octadecadienoic acid + ATP + CoA + 2 H2O + NAD+ + O2 → 7,8-epoxy-(4Z,10Z)-hexadecadienoic acid + acetyl-CoA + AMP + 2 H+ + H2O2 + NADH + PPi  (cytosol)
   Genes: HADHB

21460. MAR01066_EXP_13, EC 1.1.1.35, 1.3.3.6, 2.3.1.154, 2.3.1.16, 3.1.2.2, 4.2.1.17, 5.1.99.4, 6.2.1.-
   9,10-epoxy-(6Z,12Z)-octadecadienoic acid + ATP + CoA + 2 H2O + NAD+ + O2 → 7,8-epoxy-(4Z,10Z)-hexadecadienoic acid + acetyl-CoA + AMP + 2 H+ + H2O2 + NADH + PPi  (cytosol)
   Genes: HADH

21461. MAR01066_EXP_14, EC 1.1.1.35, 1.3.3.6, 2.3.1.154, 2.3.1.16, 3.1.2.2, 4.2.1.17, 5.1.99.4, 6.2.1.-
   9,10-epoxy-(6Z,12Z)-octadecadienoic acid + ATP + CoA + 2 H2O + NAD+ + O2 → 7,8-epoxy-(4Z,10Z)-hexadecadienoic acid + acetyl-CoA + AMP + 2 H+ + H2O2 + NADH + PPi  (cytosol)
   Genes: SLC27A2

21462. MAR01066_EXP_15, EC 1.1.1.35, 1.3.3.6, 2.3.1.154, 2.3.1.16, 3.1.2.2, 4.2.1.17, 5.1.99.4, 6.2.1.-
   9,10-epoxy-(6Z,12Z)-octadecadienoic acid + ATP + CoA + 2 H2O + NAD+ + O2 → 7,8-epoxy-(4Z,10Z)-hexadecadienoic acid + acetyl-CoA + AMP + 2 H+ + H2O2 + NADH + PPi  (cytosol)
   Genes: SLC27A3

21463. MAR01066_EXP_16, EC 1.1.1.35, 1.3.3.6, 2.3.1.154, 2.3.1.16, 3.1.2.2, 4.2.1.17, 5.1.99.4, 6.2.1.-
   9,10-epoxy-(6Z,12Z)-octadecadienoic acid + ATP + CoA + 2 H2O + NAD+ + O2 → 7,8-epoxy-(4Z,10Z)-hexadecadienoic acid + acetyl-CoA + AMP + 2 H+ + H2O2 + NADH + PPi  (cytosol)
   Genes: AASDH

21464. MAR01066_EXP_17, EC 1.1.1.35, 1.3.3.6, 2.3.1.154, 2.3.1.16, 3.1.2.2, 4.2.1.17, 5.1.99.4, 6.2.1.-
   9,10-epoxy-(6Z,12Z)-octadecadienoic acid + ATP + CoA + 2 H2O + NAD+ + O2 → 7,8-epoxy-(4Z,10Z)-hexadecadienoic acid + acetyl-CoA + AMP + 2 H+ + H2O2 + NADH + PPi  (cytosol)
   Genes: ACOX1

21465. MAR01066_EXP_18, EC 1.1.1.35, 1.3.3.6, 2.3.1.154, 2.3.1.16, 3.1.2.2, 4.2.1.17, 5.1.99.4, 6.2.1.-
   9,10-epoxy-(6Z,12Z)-octadecadienoic acid + ATP + CoA + 2 H2O + NAD+ + O2 → 7,8-epoxy-(4Z,10Z)-hexadecadienoic acid + acetyl-CoA + AMP + 2 H+ + H2O2 + NADH + PPi  (cytosol)
   Genes: ACSF2

21466. MAR01066_EXP_19, EC 1.1.1.35, 1.3.3.6, 2.3.1.154, 2.3.1.16, 3.1.2.2, 4.2.1.17, 5.1.99.4, 6.2.1.-
   9,10-epoxy-(6Z,12Z)-octadecadienoic acid + ATP + CoA + 2 H2O + NAD+ + O2 → 7,8-epoxy-(4Z,10Z)-hexadecadienoic acid + acetyl-CoA + AMP + 2 H+ + H2O2 + NADH + PPi  (cytosol)
   Genes: SLC27A4

21467. MAR01066_EXP_2, EC 1.1.1.35, 1.3.3.6, 2.3.1.154, 2.3.1.16, 3.1.2.2, 4.2.1.17, 5.1.99.4, 6.2.1.-
   9,10-epoxy-(6Z,12Z)-octadecadienoic acid + ATP + CoA + 2 H2O + NAD+ + O2 → 7,8-epoxy-(4Z,10Z)-hexadecadienoic acid + acetyl-CoA + AMP + 2 H+ + H2O2 + NADH + PPi  (cytosol)
   Genes: HSD17B10

21468. MAR01066_EXP_20, EC 1.1.1.35, 1.3.3.6, 2.3.1.154, 2.3.1.16, 3.1.2.2, 4.2.1.17, 5.1.99.4, 6.2.1.-
   9,10-epoxy-(6Z,12Z)-octadecadienoic acid + ATP + CoA + 2 H2O + NAD+ + O2 → 7,8-epoxy-(4Z,10Z)-hexadecadienoic acid + acetyl-CoA + AMP + 2 H+ + H2O2 + NADH + PPi  (cytosol)
   Genes: ACAA2

21469. MAR01066_EXP_21, EC 1.1.1.35, 1.3.3.6, 2.3.1.154, 2.3.1.16, 3.1.2.2, 4.2.1.17, 5.1.99.4, 6.2.1.-
   9,10-epoxy-(6Z,12Z)-octadecadienoic acid + ATP + CoA + 2 H2O + NAD+ + O2 → 7,8-epoxy-(4Z,10Z)-hexadecadienoic acid + acetyl-CoA + AMP + 2 H+ + H2O2 + NADH + PPi  (cytosol)
   Genes: ACSF3

21470. MAR01066_EXP_22, EC 1.1.1.35, 1.3.3.6, 2.3.1.154, 2.3.1.16, 3.1.2.2, 4.2.1.17, 5.1.99.4, 6.2.1.-
   9,10-epoxy-(6Z,12Z)-octadecadienoic acid + ATP + CoA + 2 H2O + NAD+ + O2 → 7,8-epoxy-(4Z,10Z)-hexadecadienoic acid + acetyl-CoA + AMP + 2 H+ + H2O2 + NADH + PPi  (cytosol)
   Genes: ACOT4

21471. MAR01066_EXP_23, EC 1.1.1.35, 1.3.3.6, 2.3.1.154, 2.3.1.16, 3.1.2.2, 4.2.1.17, 5.1.99.4, 6.2.1.-
   9,10-epoxy-(6Z,12Z)-octadecadienoic acid + ATP + CoA + 2 H2O + NAD+ + O2 → 7,8-epoxy-(4Z,10Z)-hexadecadienoic acid + acetyl-CoA + AMP + 2 H+ + H2O2 + NADH + PPi  (cytosol)
   Genes: ACOT1

21472. MAR01066_EXP_24, EC 1.1.1.35, 1.3.3.6, 2.3.1.154, 2.3.1.16, 3.1.2.2, 4.2.1.17, 5.1.99.4, 6.2.1.-
   9,10-epoxy-(6Z,12Z)-octadecadienoic acid + ATP + CoA + 2 H2O + NAD+ + O2 → 7,8-epoxy-(4Z,10Z)-hexadecadienoic acid + acetyl-CoA + AMP + 2 H+ + H2O2 + NADH + PPi  (cytosol)
   Genes: AMACR

21473. MAR01066_EXP_3, EC 1.1.1.35, 1.3.3.6, 2.3.1.154, 2.3.1.16, 3.1.2.2, 4.2.1.17, 5.1.99.4, 6.2.1.-
   9,10-epoxy-(6Z,12Z)-octadecadienoic acid + ATP + CoA + 2 H2O + NAD+ + O2 → 7,8-epoxy-(4Z,10Z)-hexadecadienoic acid + acetyl-CoA + AMP + 2 H+ + H2O2 + NADH + PPi  (cytosol)
   Genes: HADHA

21474. MAR01066_EXP_4, EC 1.1.1.35, 1.3.3.6, 2.3.1.154, 2.3.1.16, 3.1.2.2, 4.2.1.17, 5.1.99.4, 6.2.1.-
   9,10-epoxy-(6Z,12Z)-octadecadienoic acid + ATP + CoA + 2 H2O + NAD+ + O2 → 7,8-epoxy-(4Z,10Z)-hexadecadienoic acid + acetyl-CoA + AMP + 2 H+ + H2O2 + NADH + PPi  (cytosol)
   Genes: ACOX3

21475. MAR01066_EXP_5, EC 1.1.1.35, 1.3.3.6, 2.3.1.154, 2.3.1.16, 3.1.2.2, 4.2.1.17, 5.1.99.4, 6.2.1.-
   9,10-epoxy-(6Z,12Z)-octadecadienoic acid + ATP + CoA + 2 H2O + NAD+ + O2 → 7,8-epoxy-(4Z,10Z)-hexadecadienoic acid + acetyl-CoA + AMP + 2 H+ + H2O2 + NADH + PPi  (cytosol)
   Genes: ACOT7

21476. MAR01066_EXP_6, EC 1.1.1.35, 1.3.3.6, 2.3.1.154, 2.3.1.16, 3.1.2.2, 4.2.1.17, 5.1.99.4, 6.2.1.-
   9,10-epoxy-(6Z,12Z)-octadecadienoic acid + ATP + CoA + 2 H2O + NAD+ + O2 → 7,8-epoxy-(4Z,10Z)-hexadecadienoic acid + acetyl-CoA + AMP + 2 H+ + H2O2 + NADH + PPi  (cytosol)
   Genes: ACOT8

21477. MAR01066_EXP_7, EC 1.1.1.35, 1.3.3.6, 2.3.1.154, 2.3.1.16, 3.1.2.2, 4.2.1.17, 5.1.99.4, 6.2.1.-
   9,10-epoxy-(6Z,12Z)-octadecadienoic acid + ATP + CoA + 2 H2O + NAD+ + O2 → 7,8-epoxy-(4Z,10Z)-hexadecadienoic acid + acetyl-CoA + AMP + 2 H+ + H2O2 + NADH + PPi  (cytosol)
   Genes: ACOT2

21478. MAR01066_EXP_8, EC 1.1.1.35, 1.3.3.6, 2.3.1.154, 2.3.1.16, 3.1.2.2, 4.2.1.17, 5.1.99.4, 6.2.1.-
   9,10-epoxy-(6Z,12Z)-octadecadienoic acid + ATP + CoA + 2 H2O + NAD+ + O2 → 7,8-epoxy-(4Z,10Z)-hexadecadienoic acid + acetyl-CoA + AMP + 2 H+ + H2O2 + NADH + PPi  (cytosol)
   Genes: ECHS1

21479. MAR01066_EXP_9, EC 1.1.1.35, 1.3.3.6, 2.3.1.154, 2.3.1.16, 3.1.2.2, 4.2.1.17, 5.1.99.4, 6.2.1.-
   9,10-epoxy-(6Z,12Z)-octadecadienoic acid + ATP + CoA + 2 H2O + NAD+ + O2 → 7,8-epoxy-(4Z,10Z)-hexadecadienoic acid + acetyl-CoA + AMP + 2 H+ + H2O2 + NADH + PPi  (cytosol)
   Genes: SLC27A1

21480. MAR01065_EXP_10, EC 1.1.1.35, 1.3.3.6, 2.3.1.154, 2.3.1.16, 3.1.2.2, 4.2.1.17, 5.1.99.4, 6.2.1.-
   11,12-EET + ATP + CoA + 2 H2O + NAD+ + O2 → 9,10-epoxy-(6Z,12Z)-octadecadienoic acid + acetyl-CoA + AMP + H2O2 + NADH + PPi  (cytosol)
   Genes: HSD17B4

21481. MAR01065_EXP_11, EC 1.1.1.35, 1.3.3.6, 2.3.1.154, 2.3.1.16, 3.1.2.2, 4.2.1.17, 5.1.99.4, 6.2.1.-
   11,12-EET + ATP + CoA + 2 H2O + NAD+ + O2 → 9,10-epoxy-(6Z,12Z)-octadecadienoic acid + acetyl-CoA + AMP + H2O2 + NADH + PPi  (cytosol)
   Genes: BAAT

21482. MAR01065_EXP_12, EC 1.1.1.35, 1.3.3.6, 2.3.1.154, 2.3.1.16, 3.1.2.2, 4.2.1.17, 5.1.99.4, 6.2.1.-
   11,12-EET + ATP + CoA + 2 H2O + NAD+ + O2 → 9,10-epoxy-(6Z,12Z)-octadecadienoic acid + acetyl-CoA + AMP + H2O2 + NADH + PPi  (cytosol)
   Genes: HADHB

21483. MAR01065_EXP_13, EC 1.1.1.35, 1.3.3.6, 2.3.1.154, 2.3.1.16, 3.1.2.2, 4.2.1.17, 5.1.99.4, 6.2.1.-
   11,12-EET + ATP + CoA + 2 H2O + NAD+ + O2 → 9,10-epoxy-(6Z,12Z)-octadecadienoic acid + acetyl-CoA + AMP + H2O2 + NADH + PPi  (cytosol)
   Genes: HADH

21484. MAR01065_EXP_14, EC 1.1.1.35, 1.3.3.6, 2.3.1.154, 2.3.1.16, 3.1.2.2, 4.2.1.17, 5.1.99.4, 6.2.1.-
   11,12-EET + ATP + CoA + 2 H2O + NAD+ + O2 → 9,10-epoxy-(6Z,12Z)-octadecadienoic acid + acetyl-CoA + AMP + H2O2 + NADH + PPi  (cytosol)
   Genes: SLC27A2

21485. MAR01065_EXP_15, EC 1.1.1.35, 1.3.3.6, 2.3.1.154, 2.3.1.16, 3.1.2.2, 4.2.1.17, 5.1.99.4, 6.2.1.-
   11,12-EET + ATP + CoA + 2 H2O + NAD+ + O2 → 9,10-epoxy-(6Z,12Z)-octadecadienoic acid + acetyl-CoA + AMP + H2O2 + NADH + PPi  (cytosol)
   Genes: SLC27A3

21486. MAR01065_EXP_16, EC 1.1.1.35, 1.3.3.6, 2.3.1.154, 2.3.1.16, 3.1.2.2, 4.2.1.17, 5.1.99.4, 6.2.1.-
   11,12-EET + ATP + CoA + 2 H2O + NAD+ + O2 → 9,10-epoxy-(6Z,12Z)-octadecadienoic acid + acetyl-CoA + AMP + H2O2 + NADH + PPi  (cytosol)
   Genes: AASDH

21487. MAR01065_EXP_17, EC 1.1.1.35, 1.3.3.6, 2.3.1.154, 2.3.1.16, 3.1.2.2, 4.2.1.17, 5.1.99.4, 6.2.1.-
   11,12-EET + ATP + CoA + 2 H2O + NAD+ + O2 → 9,10-epoxy-(6Z,12Z)-octadecadienoic acid + acetyl-CoA + AMP + H2O2 + NADH + PPi  (cytosol)
   Genes: ACOX1

21488. MAR01065_EXP_18, EC 1.1.1.35, 1.3.3.6, 2.3.1.154, 2.3.1.16, 3.1.2.2, 4.2.1.17, 5.1.99.4, 6.2.1.-
   11,12-EET + ATP + CoA + 2 H2O + NAD+ + O2 → 9,10-epoxy-(6Z,12Z)-octadecadienoic acid + acetyl-CoA + AMP + H2O2 + NADH + PPi  (cytosol)
   Genes: ACSF2

21489. MAR01065_EXP_19, EC 1.1.1.35, 1.3.3.6, 2.3.1.154, 2.3.1.16, 3.1.2.2, 4.2.1.17, 5.1.99.4, 6.2.1.-
   11,12-EET + ATP + CoA + 2 H2O + NAD+ + O2 → 9,10-epoxy-(6Z,12Z)-octadecadienoic acid + acetyl-CoA + AMP + H2O2 + NADH + PPi  (cytosol)
   Genes: SLC27A4

21490. MAR01065_EXP_2, EC 1.1.1.35, 1.3.3.6, 2.3.1.154, 2.3.1.16, 3.1.2.2, 4.2.1.17, 5.1.99.4, 6.2.1.-
   11,12-EET + ATP + CoA + 2 H2O + NAD+ + O2 → 9,10-epoxy-(6Z,12Z)-octadecadienoic acid + acetyl-CoA + AMP + H2O2 + NADH + PPi  (cytosol)
   Genes: HSD17B10

21491. MAR01065_EXP_20, EC 1.1.1.35, 1.3.3.6, 2.3.1.154, 2.3.1.16, 3.1.2.2, 4.2.1.17, 5.1.99.4, 6.2.1.-
   11,12-EET + ATP + CoA + 2 H2O + NAD+ + O2 → 9,10-epoxy-(6Z,12Z)-octadecadienoic acid + acetyl-CoA + AMP + H2O2 + NADH + PPi  (cytosol)
   Genes: ACAA2

21492. MAR01065_EXP_21, EC 1.1.1.35, 1.3.3.6, 2.3.1.154, 2.3.1.16, 3.1.2.2, 4.2.1.17, 5.1.99.4, 6.2.1.-
   11,12-EET + ATP + CoA + 2 H2O + NAD+ + O2 → 9,10-epoxy-(6Z,12Z)-octadecadienoic acid + acetyl-CoA + AMP + H2O2 + NADH + PPi  (cytosol)
   Genes: ACSF3

21493. MAR01065_EXP_22, EC 1.1.1.35, 1.3.3.6, 2.3.1.154, 2.3.1.16, 3.1.2.2, 4.2.1.17, 5.1.99.4, 6.2.1.-
   11,12-EET + ATP + CoA + 2 H2O + NAD+ + O2 → 9,10-epoxy-(6Z,12Z)-octadecadienoic acid + acetyl-CoA + AMP + H2O2 + NADH + PPi  (cytosol)
   Genes: ACOT4

21494. MAR01065_EXP_23, EC 1.1.1.35, 1.3.3.6, 2.3.1.154, 2.3.1.16, 3.1.2.2, 4.2.1.17, 5.1.99.4, 6.2.1.-
   11,12-EET + ATP + CoA + 2 H2O + NAD+ + O2 → 9,10-epoxy-(6Z,12Z)-octadecadienoic acid + acetyl-CoA + AMP + H2O2 + NADH + PPi  (cytosol)
   Genes: ACOT1

21495. MAR01065_EXP_24, EC 1.1.1.35, 1.3.3.6, 2.3.1.154, 2.3.1.16, 3.1.2.2, 4.2.1.17, 5.1.99.4, 6.2.1.-
   11,12-EET + ATP + CoA + 2 H2O + NAD+ + O2 → 9,10-epoxy-(6Z,12Z)-octadecadienoic acid + acetyl-CoA + AMP + H2O2 + NADH + PPi  (cytosol)
   Genes: AMACR

21496. MAR01065_EXP_3, EC 1.1.1.35, 1.3.3.6, 2.3.1.154, 2.3.1.16, 3.1.2.2, 4.2.1.17, 5.1.99.4, 6.2.1.-
   11,12-EET + ATP + CoA + 2 H2O + NAD+ + O2 → 9,10-epoxy-(6Z,12Z)-octadecadienoic acid + acetyl-CoA + AMP + H2O2 + NADH + PPi  (cytosol)
   Genes: HADHA

21497. MAR01065_EXP_4, EC 1.1.1.35, 1.3.3.6, 2.3.1.154, 2.3.1.16, 3.1.2.2, 4.2.1.17, 5.1.99.4, 6.2.1.-
   11,12-EET + ATP + CoA + 2 H2O + NAD+ + O2 → 9,10-epoxy-(6Z,12Z)-octadecadienoic acid + acetyl-CoA + AMP + H2O2 + NADH + PPi  (cytosol)
   Genes: ACOX3

21498. MAR01065_EXP_5, EC 1.1.1.35, 1.3.3.6, 2.3.1.154, 2.3.1.16, 3.1.2.2, 4.2.1.17, 5.1.99.4, 6.2.1.-
   11,12-EET + ATP + CoA + 2 H2O + NAD+ + O2 → 9,10-epoxy-(6Z,12Z)-octadecadienoic acid + acetyl-CoA + AMP + H2O2 + NADH + PPi  (cytosol)
   Genes: ACOT7

21499. MAR01065_EXP_6, EC 1.1.1.35, 1.3.3.6, 2.3.1.154, 2.3.1.16, 3.1.2.2, 4.2.1.17, 5.1.99.4, 6.2.1.-
   11,12-EET + ATP + CoA + 2 H2O + NAD+ + O2 → 9,10-epoxy-(6Z,12Z)-octadecadienoic acid + acetyl-CoA + AMP + H2O2 + NADH + PPi  (cytosol)
   Genes: ACOT8

21500. MAR01065_EXP_7, EC 1.1.1.35, 1.3.3.6, 2.3.1.154, 2.3.1.16, 3.1.2.2, 4.2.1.17, 5.1.99.4, 6.2.1.-
   11,12-EET + ATP + CoA + 2 H2O + NAD+ + O2 → 9,10-epoxy-(6Z,12Z)-octadecadienoic acid + acetyl-CoA + AMP + H2O2 + NADH + PPi  (cytosol)
   Genes: ACOT2

21501. MAR01065_EXP_8, EC 1.1.1.35, 1.3.3.6, 2.3.1.154, 2.3.1.16, 3.1.2.2, 4.2.1.17, 5.1.99.4, 6.2.1.-
   11,12-EET + ATP + CoA + 2 H2O + NAD+ + O2 → 9,10-epoxy-(6Z,12Z)-octadecadienoic acid + acetyl-CoA + AMP + H2O2 + NADH + PPi  (cytosol)
   Genes: ECHS1

21502. MAR01065_EXP_9, EC 1.1.1.35, 1.3.3.6, 2.3.1.154, 2.3.1.16, 3.1.2.2, 4.2.1.17, 5.1.99.4, 6.2.1.-
   11,12-EET + ATP + CoA + 2 H2O + NAD+ + O2 → 9,10-epoxy-(6Z,12Z)-octadecadienoic acid + acetyl-CoA + AMP + H2O2 + NADH + PPi  (cytosol)
   Genes: SLC27A1

21503. MAR00950_EXP_10, EC 1.14.14.1
   arachidonate + H+ + NADPH + O2 → 11,12-EET + H2O + NADP+  (cytosol)
   Genes: CYP2C8

21504. MAR00950_EXP_11, EC 1.14.14.1
   arachidonate + H+ + NADPH + O2 → 11,12-EET + H2O + NADP+  (cytosol)
   Genes: CYP1A1

21505. MAR00950_EXP_12, EC 1.14.14.1
   arachidonate + H+ + NADPH + O2 → 11,12-EET + H2O + NADP+  (cytosol)
   Genes: CYP1A2

21506. MAR00950_EXP_13, EC 1.14.14.1
   arachidonate + H+ + NADPH + O2 → 11,12-EET + H2O + NADP+  (cytosol)
   Genes: CYP4B1

21507. MAR00950_EXP_14, EC 1.14.14.1
   arachidonate + H+ + NADPH + O2 → 11,12-EET + H2O + NADP+  (cytosol)
   Genes: CYP2U1

21508. MAR00950_EXP_15, EC 1.14.14.1
   arachidonate + H+ + NADPH + O2 → 11,12-EET + H2O + NADP+  (cytosol)
   Genes: CYP3A4

21509. MAR00950_EXP_16, EC 1.14.14.1
   arachidonate + H+ + NADPH + O2 → 11,12-EET + H2O + NADP+  (cytosol)
   Genes: CYP3A7

21510. MAR00950_EXP_17, EC 1.14.14.1
   arachidonate + H+ + NADPH + O2 → 11,12-EET + H2O + NADP+  (cytosol)
   Genes: CYP2C19

21511. MAR00950_EXP_18, EC 1.14.14.1
   arachidonate + H+ + NADPH + O2 → 11,12-EET + H2O + NADP+  (cytosol)
   Genes: CYP2S1

21512. MAR00950_EXP_19, EC 1.14.14.1
   arachidonate + H+ + NADPH + O2 → 11,12-EET + H2O + NADP+  (cytosol)
   Genes: CYP4F11

21513. MAR00950_EXP_2, EC 1.14.14.1
   arachidonate + H+ + NADPH + O2 → 11,12-EET + H2O + NADP+  (cytosol)
   Genes: CYP2D6

21514. MAR00950_EXP_20, EC 1.14.14.1
   arachidonate + H+ + NADPH + O2 → 11,12-EET + H2O + NADP+  (cytosol)
   Genes: CYP4Z1

21515. MAR00950_EXP_21, EC 1.14.14.1
   arachidonate + H+ + NADPH + O2 → 11,12-EET + H2O + NADP+  (cytosol)
   Genes: CYP4F12

21516. MAR00950_EXP_22, EC 1.14.14.1
   arachidonate + H+ + NADPH + O2 → 11,12-EET + H2O + NADP+  (cytosol)
   Genes: CYP4X1

21517. MAR00950_EXP_23, EC 1.14.14.1
   arachidonate + H+ + NADPH + O2 → 11,12-EET + H2O + NADP+  (cytosol)
   Genes: CYP4F8

21518. MAR00950_EXP_24, EC 1.14.14.1
   arachidonate + H+ + NADPH + O2 → 11,12-EET + H2O + NADP+  (cytosol)
   Genes: CYP2B6

21519. MAR00950_EXP_25, EC 1.14.14.1
   arachidonate + H+ + NADPH + O2 → 11,12-EET + H2O + NADP+  (cytosol)
   Genes: CYP2F1

21520. MAR00950_EXP_26, EC 1.14.14.1
   arachidonate + H+ + NADPH + O2 → 11,12-EET + H2O + NADP+  (cytosol)
   Genes: CYP2A13

21521. MAR00950_EXP_27, EC 1.14.14.1
   arachidonate + H+ + NADPH + O2 → 11,12-EET + H2O + NADP+  (cytosol)
   Genes: CYP2A7

21522. MAR00950_EXP_28, EC 1.14.14.1
   arachidonate + H+ + NADPH + O2 → 11,12-EET + H2O + NADP+  (cytosol)
   Genes: CYP2A6

21523. MAR00950_EXP_3, EC 1.14.14.1
   arachidonate + H+ + NADPH + O2 → 11,12-EET + H2O + NADP+  (cytosol)
   Genes: CYP3A5

21524. MAR00950_EXP_4, EC 1.14.14.1
   arachidonate + H+ + NADPH + O2 → 11,12-EET + H2O + NADP+  (cytosol)
   Genes: CYP2C18

21525. MAR00950_EXP_5, EC 1.14.14.1
   arachidonate + H+ + NADPH + O2 → 11,12-EET + H2O + NADP+  (cytosol)
   Genes: CYP2E1

21526. MAR00950_EXP_6, EC 1.14.14.1
   arachidonate + H+ + NADPH + O2 → 11,12-EET + H2O + NADP+  (cytosol)
   Genes: CYP2J2

21527. MAR00950_EXP_7, EC 1.14.14.1
   arachidonate + H+ + NADPH + O2 → 11,12-EET + H2O + NADP+  (cytosol)
   Genes: CYP19A1

21528. MAR00950_EXP_8, EC 1.14.14.1
   arachidonate + H+ + NADPH + O2 → 11,12-EET + H2O + NADP+  (cytosol)
   Genes: CYP1B1

21529. MAR00950_EXP_9, EC 1.14.14.1
   arachidonate + H+ + NADPH + O2 → 11,12-EET + H2O + NADP+  (cytosol)
   Genes: CYP2C9

21530. MAR00951_EXP_1, EC 1.14.14.1
   arachidonate + FADH2 + O2 → 11,12-EET + FAD + H2O  (cytosol)
   Genes: CYP3A43

21531. MAR00951_EXP_10, EC 1.14.14.1
   arachidonate + FADH2 + O2 → 11,12-EET + FAD + H2O  (cytosol)
   Genes: CYP2C8

21532. MAR00951_EXP_11, EC 1.14.14.1
   arachidonate + FADH2 + O2 → 11,12-EET + FAD + H2O  (cytosol)
   Genes: CYP1A1

21533. MAR00951_EXP_12, EC 1.14.14.1
   arachidonate + FADH2 + O2 → 11,12-EET + FAD + H2O  (cytosol)
   Genes: CYP1A2

21534. MAR00951_EXP_13, EC 1.14.14.1
   arachidonate + FADH2 + O2 → 11,12-EET + FAD + H2O  (cytosol)
   Genes: CYP4B1

21535. MAR00951_EXP_14, EC 1.14.14.1
   arachidonate + FADH2 + O2 → 11,12-EET + FAD + H2O  (cytosol)
   Genes: CYP2U1

21536. MAR00951_EXP_15, EC 1.14.14.1
   arachidonate + FADH2 + O2 → 11,12-EET + FAD + H2O  (cytosol)
   Genes: CYP3A4

21537. MAR00951_EXP_16, EC 1.14.14.1
   arachidonate + FADH2 + O2 → 11,12-EET + FAD + H2O  (cytosol)
   Genes: CYP3A7

21538. MAR00951_EXP_17, EC 1.14.14.1
   arachidonate + FADH2 + O2 → 11,12-EET + FAD + H2O  (cytosol)
   Genes: CYP2C19

21539. MAR00951_EXP_18, EC 1.14.14.1
   arachidonate + FADH2 + O2 → 11,12-EET + FAD + H2O  (cytosol)
   Genes: CYP2S1

21540. MAR00951_EXP_19, EC 1.14.14.1
   arachidonate + FADH2 + O2 → 11,12-EET + FAD + H2O  (cytosol)
   Genes: CYP4F11

21541. MAR00951_EXP_2, EC 1.14.14.1
   arachidonate + FADH2 + O2 → 11,12-EET + FAD + H2O  (cytosol)
   Genes: CYP2D6

21542. MAR00951_EXP_20, EC 1.14.14.1
   arachidonate + FADH2 + O2 → 11,12-EET + FAD + H2O  (cytosol)
   Genes: CYP4Z1

21543. MAR00951_EXP_21, EC 1.14.14.1
   arachidonate + FADH2 + O2 → 11,12-EET + FAD + H2O  (cytosol)
   Genes: CYP4F12

21544. MAR00951_EXP_22, EC 1.14.14.1
   arachidonate + FADH2 + O2 → 11,12-EET + FAD + H2O  (cytosol)
   Genes: CYP4X1

21545. MAR00951_EXP_23, EC 1.14.14.1
   arachidonate + FADH2 + O2 → 11,12-EET + FAD + H2O  (cytosol)
   Genes: CYP4F8

21546. MAR00951_EXP_24, EC 1.14.14.1
   arachidonate + FADH2 + O2 → 11,12-EET + FAD + H2O  (cytosol)
   Genes: CYP2B6

21547. MAR00951_EXP_25, EC 1.14.14.1
   arachidonate + FADH2 + O2 → 11,12-EET + FAD + H2O  (cytosol)
   Genes: CYP2F1

21548. MAR00951_EXP_26, EC 1.14.14.1
   arachidonate + FADH2 + O2 → 11,12-EET + FAD + H2O  (cytosol)
   Genes: CYP2A13

21549. MAR00951_EXP_27, EC 1.14.14.1
   arachidonate + FADH2 + O2 → 11,12-EET + FAD + H2O  (cytosol)
   Genes: CYP2A7

21550. MAR00951_EXP_28, EC 1.14.14.1
   arachidonate + FADH2 + O2 → 11,12-EET + FAD + H2O  (cytosol)
   Genes: CYP2A6

21551. MAR00951_EXP_3, EC 1.14.14.1
   arachidonate + FADH2 + O2 → 11,12-EET + FAD + H2O  (cytosol)
   Genes: CYP3A5